Lysine biosynthesis in Lactobacillus helveticus
Subsystem of 1587.750 (emmamglass/ProbioticsAndWomensHealth), a genome-scale metabolic model of Lactobacillus helveticus. It holds 10 reactions and 14 genes.
The model file names no subsystems; reactions are grouped by the subsystem or pathway that their identifiers have in BiGG, VMH, KEGG or MetaCyc, so a group may be only a fragment of its pathway.
Gene identifiers with a prefix, such as lhr:R0052_07375, appear to be sequence matches in KEGG and can belong to other species.

1. Acetyl-L,L-diaminopimelate aminotransferase, EC 2.6.1.-
   2-Oxoglutarate + N-acetyl-LL-2,6-diaminopimelate ⇌ L-2-Acetamido-6-oxopimelate + L-Glutamate  (cytosol)
   Genes: lhr:R0052_07375 or lhr:R0052_06890

2. 2-Aminoadipic Aminotransferase, EC 2.6.1.39
   L-2-Aminoadipate + 2-Oxoglutarate ⇌ 2-Oxoadipate + L-Glutamate  (cytosol)
   Genes: clb:Clo1100_2190

3. Acetyl-CoA:L-2,3,4,5-tetrahydrodipicolinate N2-acetyltransferase, EC 2.3.1.89
   H2O + Acetyl-CoA + tetrahydrodipicolinate ⇌ L-2-Acetamido-6-oxopimelate + CoA  (cytosol)
   Genes: lhe:lhv_0906

4. N6-Acetyl-LL-2,6-diaminoheptanedioate amidohydrolase, EC 3.5.1.47
   N-acetyl-LL-2,6-diaminopimelate + H2O ⇌ LL-2,6-Diaminopimelate + Acetate  (cytosol)
   Genes: lhr:R0052_07390

5. DAPE, EC 5.1.1.7
   LL-2,6-Diaminopimelate ⇌ meso-2,6-Diaminopimelate  (cytosol)
   Genes: lhr:R0052_07410

6. DAP-decarboxylase, EC 4.1.1.20
   meso-2,6-Diaminopimelate + H+ → L-Lysine + CO2  (cytosol)
   Genes: lhr:R0052_07400 or barn:D1092_01045

7. Udp-N-Acetylmuramoyl-L-Alanyl-D-Glutamate:(L)-Meso-2,6-Diaminoheptanedioate Gamma-Ligase (Adp-Forming), EC 6.3.2.13
   ATP + meso-2,6-Diaminopimelate + UDP-N-acetylmuramoyl-L-alanyl-D-glutamate → UDP-N-acetylmuramoyl-L-alanyl-D-gamma-glutamyl-meso-2-6-diaminopimelate + ADP + Phosphate + H+  (cytosol)
   Genes: lac:LBA1818

8. UDP-N-acetylmuramoyl-L-alanyl-D-glutamyl-meso-2,6-diaminopimeloyl-D-alanyl-D-alanine synthetase, EC 6.3.2.10, 6.3.2.15
   Ala-Ala + UDP-N-acetylmuramoyl-L-alanyl-D-gamma-glutamyl-meso-2-6-diaminopimelate + ATP ⇌ UDP-N-acetylmuramoyl-L-alanyl-D-glutamyl-6-carboxy-L-lysyl-D-alanyl- D-alanine + ADP + Phosphate + H+  (cytosol)
   Genes: halk:CUU95_12670 or paef:R50345_23095 or lhr:R0052_01450 or slac:SKTS_14590

9. (S)-2,3,4,5-tetrahydropyridine-2,6-dicarboxylate:NAD(P)+ oxidoreductase, EC 1.3.1.26
   tetrahydrodipicolinate + NAD ⇌ Dihydrodipicolinate + NADH + H+  (cytosol)
   Genes: lhr:R0052_07380

10. (S)-2,3,4,5-tetrahydropyridine-2,6-dicarboxylate:NAD(P)+ oxidoreductase, EC 1.3.1.26
   NADP + tetrahydrodipicolinate ⇌ NADPH + H+ + Dihydrodipicolinate  (cytosol)
   Genes: lhr:R0052_07380

Genes: lhr:R0052_07375, lhr:R0052_06890, lhr:R0052_07400, barn:D1092_01045, lhr:R0052_07410, halk:CUU95_12670, paef:R50345_23095, lhr:R0052_01450, slac:SKTS_14590, clb:Clo1100_2190, lhr:R0052_07390, lac:LBA1818, lhr:R0052_07380, lhe:lhv_0906